Cholesterol metabolism in Staphylococcus aureus M0900
Subsystem of AGORA2 Staphylococcus aureus M0900, a genome-scale metabolic model of Staphylococcus aureus M0900, version 2.01. It holds 6 reactions and 5 genes.

1. Dimethylallyltranstransferase (DMATT), EC 2.5.1.1
   Dimethylallyl diphosphate + Isopentenyl diphosphate => Geranyl diphosphate + Diphosphate  (cytosol)
   Genes: unknown genes and B469_RS11595 and unknown gene
   Rhea 22411; KEGG R01658; MetaNetX MNXR97512

2. Geranyltranstransferase (GRTT), EC 2.5.1.10
   Geranyl diphosphate + Isopentenyl diphosphate => Farnesyl diphosphate + Diphosphate  (cytosol)
   Genes: B469_RS11595 and unknown genes
   Rhea 19364; KEGG R02003; MetaNetX MNXR99634

3. farnesyl-diphosphate:farnesyl-diphosphate farnesyltransferase (4,4-diapophytoene forming) (FRDPFT)
   2 Farnesyl diphosphate => Dehydrosqualene + 2 Diphosphate  (cytosol)
   Genes: B469_RS16795
   MetaNetX MNXR67183

4. Farnesyltranstransferase (FRTT), EC 2.5.1.29
   Farnesyl diphosphate + Isopentenyl diphosphate => 2-trans,6-trans,10-trans-geranylgeranyl diphosphate(3-) + Diphosphate  (cytosol)
   Genes: B469_RS11090 or B469_RS11100
   MetaNetX MNXR55435

5. Farnesyltranstransferase (Trans, Trans, Cis-Geranylgeranyl Diphosphate-Generating) (FT), EC 2.5.1.-
   Farnesyl diphosphate + Isopentenyl diphosphate => Diphosphate + trans,trans,cis-Geranylgeranyl diphosphate  (cytosol)
   Genes: B469_RS10070
   MetaNetX MNXR99666

6. (R)-Mevalonate:NADP+ Oxidoreductase (Coa Acylating) (r0488), EC 1.1.1.34
   CoA + (R)-mevalonate + 2 NADP+ <=> 2 H+ + Hydroxymethylglutaryl-CoA + 2 NADPH  (cytosol)
   MetaNetX MNXR2981

Genes: B469_RS11595, B469_RS16795, B469_RS11090, B469_RS11100, B469_RS10070